A KEGG organism pathway
Organism: Collimonas fungivorans (Prokaryotes > Bacteria > Betaproteobacteria > Collimonas) (part 7 of 8)
Derived from the reference map by orthology, which does not show that the pathway is active here.

[Further reactions]
Hydroxyproline <=> L-1-Pyrroline-3-hydroxy-5-carboxylate. Hydroxyproline + NAD+ <=> L-1-Pyrroline-3-hydroxy-5-carboxylate + NADH + H+ (R03291, EC 1.5.1.2). Catalysed by pyrroline-5-carboxylate reductase: proC.
Hydroxyproline <=> L-1-Pyrroline-3-hydroxy-5-carboxylate. Hydroxyproline + NADP+ <=> L-1-Pyrroline-3-hydroxy-5-carboxylate + NADPH + H+ (R03293, EC 1.5.1.2). Catalysed by pyrroline-5-carboxylate reductase: proC.
L-Proline <=> D-Proline (R01255, EC 5.1.1.4). Catalysed by proline racemase: prdF (CFU_3544).
alpha-D-Ribose 1-phosphate <=> D-Ribose 5-phosphate (R01057, EC 5.4.2.2). Catalysed by phosphoglucomutase: pgm; phosphomannomutase / phosphoglucomutase: CFU_0814, pmm.
UMP <=> UTP. UTP + H2O <=> UMP + Diphosphate (R00662, EC 3.6.1.-). Catalysed by nucleoside triphosphate pyrophosphatase: maf.
UMP <=> Uridine. UMP + H2O <=> Uridine + Orthophosphate (R00963, EC 3.1.3.5). Catalysed by 5'-nucleotidase: CFU_0848, ushA; 5'/3'-nucleotidase: surE.
UMP <=> Uracil. UMP + Diphosphate <=> Uracil + 5-Phospho-alpha-D-ribose 1-diphosphate (R00966, EC 2.4.2.9). Catalysed by uracil phosphoribosyltransferase: upp (CFU_1510); pyrimidine operon attenuation protein / uracil phosphoribosyltransferase: pyrR (CFU_0801).
Riboflavin <=> FMN. FMN + H2O <=> Riboflavin + Orthophosphate (R00548, EC 3.1.3.102, 3.1.3.2). Catalysed by acid phosphatase (class A): phoN (CFU_0243); FMN hydrolase / 5-amino-6-(5-phospho-D-ribitylamino)uracil phosphatase: CFU_3851.
Thiamin diphosphate <=> Thiamin monophosphate. Thiamin diphosphate + H2O <=> Thiamin monophosphate + Orthophosphate (R00615, EC 3.6.1.-). Catalysed by ribosome biogenesis GTPase / thiamine phosphate phosphatase: engC.
Thiamin diphosphate <=> Thiamin triphosphate. Thiamin diphosphate + ADP <=> Thiamin triphosphate + AMP (R11319, EC 2.7.4.3). Catalysed by adenylate kinase: adk.
1-Phosphatidyl-D-myo-inositol <=> Inositol 1-phosphate. 1-Phosphatidyl-D-myo-inositol + H2O <=> Inositol 1-phosphate + 1,2-Diacyl-sn-glycerol (R03332, EC 3.1.4.3). Catalysed by phospholipase C: CFU_0030, CFU_0341, plcN (CFU_0674), plcN2 (CFU_3159).
Inositol 1-phosphate <=> myo-Inositol. Inositol 1-phosphate + H2O <=> myo-Inositol + Orthophosphate (R01185, EC 3.1.3.25). Catalysed by myo-inositol-1(or 4)-monophosphatase: suhB.
myo-Inositol <=> 2,4,6/3,5-Pentahydroxycyclohexanone. myo-Inositol + NAD+ <=> 2,4,6/3,5-Pentahydroxycyclohexanone + NADH + H+ (R01183, EC 1.1.1.18). Catalysed by myo-inositol 2-dehydrogenase / D-chiro-inositol 1-dehydrogenase: idhA (CFU_1934), CFU_1935.
2,4,6/3,5-Pentahydroxycyclohexanone <=> 3D-3,5/4-Trihydroxycyclohexane-1,2-dione. 2,4,6/3,5-Pentahydroxycyclohexanone <=> 3D-3,5/4-Trihydroxycyclohexane-1,2-dione + H2O (R02782, EC 4.2.1.44). Catalysed by inosose dehydratase: iolE (CFU_1942).
3D-3,5/4-Trihydroxycyclohexane-1,2-dione <=> 5-Deoxy-D-glucuronate. 3D-3,5/4-Trihydroxycyclohexane-1,2-dione + H2O <=> 5-Deoxy-D-glucuronate (R08603, EC 3.7.1.22). Catalysed by 3D-(3,5/4)-trihydroxycyclohexane-1,2-dione acylhydrolase (decyclizing): iolD (CFU_1941).
5-Deoxy-D-glucuronate <=> 2-Deoxy-5-keto-D-gluconic acid (R08503, EC 5.3.1.30). Catalysed by 5-deoxy-glucuronate isomerase: iolB (CFU_1943).
Menaquinone <=> Menaquinol. Menaquinone + H+ + NADH <=> Menaquinol + NAD+ (R02964, EC 1.6.5.2). Catalysed by NAD(P)H dehydrogenase (quinone): CFU_1367; NAD(P)H dehydrogenase (quinone): wrbA (CFU_1039), CFU_2916, CFU_2996; NAD(P)H dehydrogenase (quinone): CFU_0289, ytfG (CFU_3281).
4-Hydroxybenzoate <=> 3,4-Dihydroxybenzoate. 4-Hydroxybenzoate + Oxygen + NADPH + H+ <=> 3,4-Dihydroxybenzoate + NADP+ + H2O (R01298, EC 1.14.13.2). Catalysed by p-hydroxybenzoate 3-monooxygenase: pobA (CFU_0487).
2-Polyprenyl-6-methoxyphenol <=> 2-Polyprenyl-6-methoxy-1,4-benzoquinone. 2-Polyprenyl-6-methoxyphenol + Oxygen <=> 2-Polyprenyl-6-methoxy-1,4-benzoquinone + H2O (R08773, EC 1.14.13.-). Catalysed by 2-octaprenyl-6-methoxyphenol hydroxylase: ubiH.
2-Polyprenyl-6-methoxy-1,4-benzoquinone <=> 2-Polyprenyl-3-methyl-6-methoxy-1,4-benzoquinone. 2-Polyprenyl-6-methoxy-1,4-benzoquinone + S-Adenosyl-L-methionine <=> 2-Polyprenyl-3-methyl-6-methoxy-1,4-benzoquinone + S-Adenosyl-L-homocysteine (R08774). Catalysed by demethylmenaquinone methyltransferase / 2-methoxy-6-polyprenyl-1,4-benzoquinol methylase: ubiE.
2-Polyprenyl-3-methyl-6-methoxy-1,4-benzoquinone <=> 2-Polyprenyl-3-methyl-5-hydroxy-6-methoxy-1,4-benzoquinone. 2-Polyprenyl-3-methyl-6-methoxy-1,4-benzoquinone + Reduced acceptor + Oxygen <=> 2-Polyprenyl-3-methyl-5-hydroxy-6-methoxy-1,4-benzoquinone + Acceptor + H2O (R08775, EC 1.14.13.-). Catalysed by 3-demethoxyubiquinol 3-hydroxylase: CFU_3970.
Links Ubiquinol and Ubiquinone. 2 Ubiquinol + Oxygen + 4 H+ <=> 2 Ubiquinone + 2 H2O + 4 H+ (R11325, EC 7.1.1.7). Catalysed by cytochrome bd ubiquinol oxidase subunit I: cydA (CFU_2762); cytochrome bd ubiquinol oxidase subunit II: cydB (CFU_2763).
Links Ubiquinol and Ubiquinone. 2 Ubiquinol + Oxygen + 8 H+ <=> 2 Ubiquinone + 2 H2O + 8 H+ (R11335, EC 7.1.1.3). Catalysed by cytochrome o ubiquinol oxidase subunit II: cyoA (CFU_2207); cytochrome o ubiquinol oxidase subunit I: cyoB (CFU_2206).
meso-2,6-Diaminoheptanedioate <=> UDP-N-acetylmuramoyl-L-alanyl-gamma-D-glutamyl-meso-2,6-diaminopimelate. ATP + UDP-N-acetylmuramoyl-L-alanyl-D-glutamate + meso-2,6-Diaminoheptanedioate <=> ADP + Orthophosphate + UDP-N-acetylmuramoyl-L-alanyl-gamma-D-glutamyl-meso-2,6-diaminopimelate (R02788, EC 6.3.2.13). Catalysed by UDP-N-acetylmuramoyl-L-alanyl-D-glutamate--2,6-diaminopimelate ligase: murE (CFU_3307), murE2 (CFU_3947).
UDP-N-acetylmuramoyl-L-alanyl-gamma-D-glutamyl-meso-2,6-diaminopimelate <=> UDP-N-acetylmuramoyl-L-alanyl-D-glutamyl-6-carboxy-L-lysyl-D-alanyl-D-alanine. ATP + UDP-N-acetylmuramoyl-L-alanyl-gamma-D-glutamyl-meso-2,6-diaminopimelate + D-Alanyl-D-alanine <=> ADP + Orthophosphate + UDP-N-acetylmuramoyl-L-alanyl-D-glutamyl-6-carboxy-L-lysyl-D-alanyl-D-alanine (R04617, EC 6.3.2.10). Catalysed by UDP-N-acetylmuramoyl-tripeptide--D-alanyl-D-alanine ligase: murF (CFU_3946).
UDP-N-acetylmuramoyl-L-alanyl-D-glutamyl-6-carboxy-L-lysyl-D-alanyl-D-alanine <=> Undecaprenyl-diphospho-N-acetylmuramoyl-L-alanyl-D-glutamyl-meso-2,6-diaminopimeloyl-D-alanyl-D-alanine. UDP-N-acetylmuramoyl-L-alanyl-D-glutamyl-6-carboxy-L-lysyl-D-alanyl-D-alanine + di-trans,poly-cis-Undecaprenyl phosphate <=> UMP + Undecaprenyl-diphospho-N-acetylmuramoyl-L-alanyl-D-glutamyl-meso-2,6-diaminopimeloyl-D-alanyl-D-alanine (R05630, EC 2.7.8.13). Catalysed by phospho-N-acetylmuramoyl-pentapeptide-transferase: mraY (CFU_3945).
Undecaprenyl-diphospho-N-acetylmuramoyl-L-alanyl-D-glutamyl-meso-2,6-diaminopimeloyl-D-alanyl-D-alanine <=> Undecaprenyl-diphospho-N-acetylmuramoyl-(N-acetylglucosamine)-L-alanyl-D-glutamyl-meso-2,6-diaminopimeloyl-D-alanyl-D-alanine. Undecaprenyl-diphospho-N-acetylmuramoyl-L-alanyl-D-glutamyl-meso-2,6-diaminopimeloyl-D-alanyl-D-alanine + UDP-N-acetyl-alpha-D-glucosamine <=> Undecaprenyl-diphospho-N-acetylmuramoyl-(N-acetylglucosamine)-L-alanyl-D-glutamyl-meso-2,6-diaminopimeloyl-D-alanyl-D-alanine + UDP (R05032, EC 2.4.1.227). Catalysed by UDP-N-acetylglucosamine--N-acetylmuramyl-(pentapeptide) pyrophosphoryl-undecaprenol N-acetylglucosamine transferase: murG (CFU_3942).
Sucrose <=> D-Glucose + D-Fructose. Sucrose + H2O <=> D-Fructose + D-Glucose (R00801, EC 3.2.1.20). Catalysed by alpha-glucosidase: CFU_0743.
alpha,alpha-Trehalose <=> D-Glucose. alpha,alpha-Trehalose + H2O <=> 2 D-Glucose (R00010, EC 3.2.1.28). Catalysed by alpha,alpha-trehalase: treA (CFU_0171).
UDP-glucose <=> alpha,alpha'-Trehalose 6-phosphate. UDP-glucose + alpha-D-Glucose 6-phosphate <=> UDP + alpha,alpha'-Trehalose 6-phosphate (R02737, EC 2.4.1.15). Catalysed by trehalose 6-phosphate synthase: otsA (CFU_1479), otsA2 (CFU_3715).
alpha,alpha'-Trehalose 6-phosphate <=> alpha,alpha-Trehalose. alpha,alpha'-Trehalose 6-phosphate + H2O <=> alpha,alpha-Trehalose + Orthophosphate (R02778, EC 3.1.3.12). Catalysed by trehalose 6-phosphate phosphatase: otsB (CFU_1481).
Cellulose <=> Cellodextrin. Cellulose + H2O <=> Cellulose + Cellodextrin (R11307, EC 3.2.1.4). Catalysed by endoglucanase: egl (CFU_2730).
Cellodextrin <=> Cellobiose (R11308, EC 3.2.1.4). Catalysed by endoglucanase: egl.
D-Glucuronolactone <=> D-Glucarate. D-Glucuronolactone + NAD+ + 2 H2O <=> D-Glucarate + NADH + H+ (R02957, EC 1.2.1.3). Catalysed by aldehyde dehydrogenase (NAD+): CFU_0325, CFU_2195, alkH.
D-Glucarate <=> 5-Dehydro-4-deoxy-D-glucarate. D-Glucarate <=> 5-Dehydro-4-deoxy-D-glucarate + H2O (R02752, EC 4.2.1.40). Catalysed by glucarate dehydratase: ygcX (CFU_0746).
5-Dehydro-4-deoxy-D-glucarate <=> 2,5-Dioxopentanoate. 5-Dehydro-4-deoxy-D-glucarate <=> 2,5-Dioxopentanoate + H2O + CO2 (R02279, EC 4.2.1.41). Catalysed by 5-dehydro-4-deoxyglucarate dehydratase: kdgD (CFU_0234).
D-Glucarate <=> 2-Dehydro-3-deoxy-D-glucarate. D-Glucarate <=> 2-Dehydro-3-deoxy-D-glucarate + H2O (R08056, EC 4.2.1.40). Catalysed by glucarate dehydratase: ygcX.
L-Arabinono-1,4-lactone <=> L-Arabinonate. L-Arabinono-1,4-lactone + H2O <=> L-Arabinonate (R02526, EC 3.1.1.15). Catalysed by L-arabinonolactonase: CFU_1312.
L-Arabinonate <=> 2-Dehydro-3-deoxy-L-arabinonate. L-Arabinonate <=> 2-Dehydro-3-deoxy-L-arabinonate + H2O (R02522, EC 4.2.1.25). Catalysed by L-arabonate dehydrase: CFU_1306.
Indole-3-acetaldehyde <=> Indole-3-acetate. Indole-3-acetaldehyde + NAD+ + H2O <=> Indole-3-acetate + NADH + H+ (R02678, EC 1.2.1.3). Catalysed by aldehyde dehydrogenase (NAD+): CFU_0325, CFU_2195, alkH.
(Indol-3-yl)acetamide <=> Indole-3-acetate. (Indol-3-yl)acetamide + H2O <=> Indole-3-acetate + Ammonia (R03096, EC 3.5.1.4). Catalysed by amidase: amiE.
3-Oxoadipyl-CoA <=> 3-Oxoadipate. Succinyl-CoA + 3-Oxoadipate <=> Succinate + 3-Oxoadipyl-CoA (R02990, EC 2.8.3.6). Catalysed by 3-oxoadipate CoA-transferase, alpha subunit: pcaI (CFU_0158); 3-oxoadipate CoA-transferase, beta subunit: pcaJ (CFU_0159).
L-Formylkynurenine <=> Formylanthranilate. L-Formylkynurenine + H2O <=> Formylanthranilate + L-Alanine (R03936, EC 3.7.1.3). Catalysed by kynureninase: kynU.
Formylanthranilate <=> Anthranilate. Formylanthranilate + H2O <=> Formate + Anthranilate (R00988, EC 3.5.1.9). Catalysed by arylformamidase: CFU_3321.
Anthranilate <=> L-Kynurenine. L-Kynurenine + H2O <=> Anthranilate + L-Alanine (R00987, EC 3.7.1.3). Catalysed by kynureninase: kynU.
3-Hydroxyanthranilate <=> Cinnavalininate. 2 3-Hydroxyanthranilate + 4 Oxygen <=> Cinnavalininate + 2 Superoxide + 2 Hydrogen peroxide + 2 H+ (R02670, EC 1.11.1.21, 1.11.1.6). Catalysed by catalase: katB; catalase-peroxidase: katG.
Nicotinate D-ribonucleotide <=> Nicotinate. Nicotinate D-ribonucleotide + Diphosphate + ADP + Orthophosphate <=> Nicotinate + 5-Phospho-alpha-D-ribose 1-diphosphate + ATP + H2O + H+ (R01724, EC 6.3.4.21). Catalysed by nicotinate phosphoribosyltransferase: pncB (CFU_3057).
Nicotinate D-ribonucleotide <=> Nicotinate D-ribonucleoside. Nicotinate D-ribonucleotide + H2O <=> Nicotinate D-ribonucleoside + Orthophosphate (R03346, EC 3.1.3.5). Catalysed by 5'-nucleotidase: CFU_0848, ushA; 5'/3'-nucleotidase: surE.
NAD+ <=> NADP+. NADPH + NAD+ + H+ <=> NADP+ + NADH + H+ (R13176, EC 7.1.1.1). Catalysed by proton-translocating NAD(P)+ transhydrogenase subunit alpha: CFU_3633, CFU_3635; proton-translocating NAD(P)+ transhydrogenase subunit beta: pntB (CFU_3632).
dGDP <=> dGTP. dGTP + Pyruvate <=> dGDP + Phosphoenolpyruvate (R01858, EC 2.7.1.40). Catalysed by pyruvate kinase: pyk, pykA.
dGDP <=> dGMP. ATP + dGMP <=> ADP + dGDP (R02090, EC 2.7.4.8). Catalysed by guanylate kinase: gmk.
dCDP <=> dCMP. ATP + dCMP <=> ADP + dCDP (R01665, EC 2.7.4.25). Catalysed by CMP/dCMP kinase: cmk.
4-Methyl-2-oxopentanoate <=> L-Leucine. L-Leucine + H2O + NAD+ <=> 4-Methyl-2-oxopentanoate + Ammonia + NADH + H+ (R01088, EC 1.4.1.9). Catalysed by leucine dehydrogenase: bcd.
L-Alanine <=> Pyruvate. L-Alanine + NAD+ + H2O <=> Pyruvate + Ammonia + NADH + H+ (R00396, EC 1.4.1.1). Catalysed by alanine dehydrogenase: arcB (CFU_0327).
L-Alanine <=> L-Aspartate. L-Aspartate <=> L-Alanine + CO2 (R00397, EC 4.1.1.12). Catalysed by aspartate 4-decarboxylase: asdA.
L-Alanine <=> D-Alanine (R00401, EC 5.1.1.1). Catalysed by alanine racemase: dadX (CFU_2424), alr (CFU_4227).
Formate <=> CO2. Formate + NAD+ <=> H+ + CO2 + NADH (R00519, EC 1.17.1.9). Catalysed by formate dehydrogenase major subunit: fdoG (CFU_0821), fdhF (CFU_0885), fdsA (CFU_2005); formate dehydrogenase iron-sulfur subunit: fdoH (CFU_0820), fdsB (CFU_0884), fdsB2 (CFU_2004); formate dehydrogenase subunit delta: fdsD (CFU_0887), fdsD2 (CFU_2006); formate dehydrogenase subunit gamma: fdoI (CFU_0819), fdsG (CFU_0883), fdsG2 (CFU_2003).
Formyl-CoA + Oxalate <=> Oxalyl-CoA + Formate. Formyl-CoA + Oxalate <=> Formate + Oxalyl-CoA (R07290, EC 2.8.3.16). Catalysed by formyl-CoA transferase: frc (CFU_2017), frc2 (CFU_2019).
4-Guanidinobutanamide <=> 4-Guanidinobutanoate. 4-Guanidinobutanamide + H2O <=> 4-Guanidinobutanoate + Ammonia (R03180, EC 3.5.1.4). Catalysed by amidase: amiE.
4-Guanidinobutanoate <=> 4-Aminobutanoate. 4-Guanidinobutanoate + H2O <=> 4-Aminobutanoate + Urea (R01990, EC 3.5.3.7). Catalysed by guanidinobutyrase: speB2 (CFU_4374).
L-Arginine <=> D-Arginine (R00567, EC 5.1.1.10). Catalysed by amino-acid racemase: CFU_3166.
D-Arginine <=> 5-Guanidino-2-oxopentanoate. D-Arginine + 2-Oxo acid <=> 5-Guanidino-2-oxopentanoate + D-Amino acid (R02924, EC 2.6.1.21). Catalysed by D-alanine transaminase: CFU_4197.
Indole <=> L-Tryptophan. L-Serine + Indole <=> L-Tryptophan + H2O (R00674, EC 4.2.1.20). Catalysed by tryptophan synthase alpha chain: trpA; tryptophan synthase beta chain: trpB.
Pyridoxal phosphate <=> Pyridoxamine phosphate. Pyridoxamine phosphate + H2O + Oxygen <=> Pyridoxal phosphate + Ammonia + Hydrogen peroxide (R00277, EC 1.4.3.5). Catalysed by pyridoxamine 5'-phosphate oxidase: pdxH.
D-Glucono-1,5-lactone <=> D-Glucose. D-Glucose + Quinone <=> D-Glucono-1,5-lactone + Hydroquinone (R00305, EC 1.1.5.9). Catalysed by glucose dehydrogenase: sldL (CFU_4430).
D-Gluconic acid <=> 6-Phospho-D-gluconate. ATP + D-Gluconic acid <=> ADP + 6-Phospho-D-gluconate (R01737, EC 2.7.1.12). Catalysed by gluconokinase: gntK (CFU_4422).
3-Hydroxy-9,10-secoandrosta-1,3,5(10)-triene-9,17-dione <=> 3,4-Dihydroxy-9,10-secoandrosta-1,3,5(10)-triene-9,17-dione. 3-Hydroxy-9,10-secoandrosta-1,3,5(10)-triene-9,17-dione + Reduced FMN + Oxygen <=> 3,4-Dihydroxy-9,10-secoandrosta-1,3,5(10)-triene-9,17-dione + FMN + H2O (R09819, EC 1.14.14.12). Catalysed by 3-hydroxy-9,10-secoandrosta-1,3,5(10)-triene-9,17-dione monooxygenase reductase component: tesA (CFU_2819).
Thymine <=> Thymidine. Thymidine + Orthophosphate <=> Thymine + 2-Deoxy-D-ribose 1-phosphate (R01570, EC 2.4.2.2). Catalysed by purine/pyrimidine-nucleoside phosphorylase: CFU_3233.
dTTP <=> dTMP. dTTP + H2O <=> dTMP + Diphosphate (R11323, EC 3.6.1.-). Catalysed by nucleoside triphosphate pyrophosphatase: maf.
Thymidine <=> dTMP. dTMP + H2O <=> Thymidine + Orthophosphate (R01569, EC 3.1.3.5). Catalysed by 5'-nucleotidase: CFU_0848, ushA; 5'/3'-nucleotidase: surE.
7,8-Diaminononanoate <=> 8-Amino-7-(carboxyamino)nonanoate. 7,8-Diaminononanoate + CO2 <=> 8-Amino-7-(carboxyamino)nonanoate (R12933, EC 6.3.3.3). Catalysed by dethiobiotin synthetase: bioD.
3-Hydroxypimeloyl-CoA <=> 3-Oxopimeloyl-CoA. 3-Hydroxypimeloyl-CoA + NAD+ <=> 3-Oxopimeloyl-CoA + NADH + H+ (R05305, EC 1.1.1.35). Catalysed by 3-hydroxyacyl-CoA dehydrogenase / enoyl-CoA hydratase / 3-hydroxybutyryl-CoA epimerase: fadB2; 3-hydroxyacyl-CoA dehydrogenase: fadB.
3-Oxopimeloyl-CoA <=> Glutaryl-CoA. 3-Oxopimeloyl-CoA + CoA <=> Glutaryl-CoA + Acetyl-CoA (R05586, EC 2.3.1.16). Catalysed by acetyl-CoA acyltransferase: fadA.
Biotin <=> Biotinyl-5'-AMP. ATP + Biotin <=> Diphosphate + Biotinyl-5'-AMP (R01074, EC 6.3.4.15). Catalysed by BirA family transcriptional regulator, biotin operon repressor / biotin---[acetyl-CoA-carboxylase] ligase: bpl (CFU_4205).
Biotinyl-5'-AMP <=> Holo-[carboxylase]. Biotinyl-5'-AMP + Apo-[carboxylase] <=> AMP + Holo-[carboxylase] (R05145, EC 6.3.4.15). Catalysed by BirA family transcriptional regulator, biotin operon repressor / biotin---[acetyl-CoA-carboxylase] ligase: bpl.
(S)-Allantoin <=> (R)(-)-Allantoin (R03925, EC 5.1.99.3). Catalysed by allantoin racemase: hyuE (CFU_2710).
Allantoate <=> (S)-Ureidoglycine. Allantoate + H2O <=> (S)-Ureidoglycine + Ammonia + CO2 (R02423, EC 3.5.3.9). Catalysed by allantoate deiminase: CFU_3021.
Urea <=> HCO3-. Urea + 2 H2O <=> HCO3- + 2 Ammonia (R13420, EC 3.5.1.5). Catalysed by urease subunit alpha: ureC (CFU_2854); urease subunit beta: ureB (CFU_2853); urease subunit gamma: ureA (CFU_2852).
HCO3- <=> CO2. HCO3- + H+ <=> CO2 + H2O (R10092, EC 4.2.1.1). Catalysed by carbonic anhydrase: yadF (CFU_3844).
Maltose <=> D-Glucose. Maltose + H2O <=> 2 D-Glucose (R00028, EC 3.2.1.20). Catalysed by alpha-glucosidase: CFU_0743.
Tetrahydrobiopterin <=> 4a-Hydroxytetrahydrobiopterin. L-Phenylalanine + Tetrahydrobiopterin + Oxygen <=> L-Tyrosine + 4a-Hydroxytetrahydrobiopterin (R07211, EC 1.14.16.1). Catalysed by phenylalanine-4-hydroxylase: pah.
4a-Hydroxytetrahydrobiopterin <=> Dihydrobiopterin. 4a-Hydroxytetrahydrobiopterin <=> Dihydrobiopterin + H2O (R04734, EC 4.2.1.96). Catalysed by 4a-hydroxytetrahydrobiopterin dehydratase: CFU_2828.
Tetrahydrobiopterin <=> 7,8-Dihydrobiopterin. Tetrahydrobiopterin + NADP+ <=> 7,8-Dihydrobiopterin + NADPH + H+ (R11765, EC 1.5.1.3). Catalysed by dihydrofolate reductase: folA.
O-Acetyl-L-serine <=> S-Sulfo-L-cysteine. O-Acetyl-L-serine + Thiosulfate <=> S-Sulfo-L-cysteine + Acetate (R03132, EC 2.5.1.144). Catalysed by S-sulfo-L-cysteine synthase (O-acetyl-L-serine-dependent): cysK (CFU_3741).
Galactosylceramide <=> Sulfatide. Sulfatide + H2O <=> Galactosylceramide + Sulfate (R04856, EC 3.1.6.1). Catalysed by arylsulfatase: atsA (CFU_0042).
Reduced FMN <=> FMN. Reduced FMN + NADP+ <=> FMN + NADPH + H+ (R05706, EC 1.5.1.38). Catalysed by FMN reductase: ssuE.
Reduced FMN <=> Prenylated FMNH2. Dimethylallyl phosphate + Reduced FMN <=> Prenylated FMNH2 + Orthophosphate (R11225, EC 2.5.1.129). Catalysed by flavin prenyltransferase: ubiX.
L-Ribulose 5-phosphate <=> L-Ribulose. ATP + L-Ribulose <=> ADP + L-Ribulose 5-phosphate (R02439, EC 2.7.1.16). Catalysed by ribulokinase: xylB2.
Formaldehyde <=> Formate. Formaldehyde + NAD+ + H2O <=> Formate + NADH + H+ (R00604, EC 1.2.1.46). Catalysed by glutathione-independent formaldehyde dehydrogenase: fdhA (CFU_3085).
S-(Hydroxymethyl)glutathione <=> S-Formylglutathione. S-(Hydroxymethyl)glutathione + NAD+ <=> S-Formylglutathione + NADH + H+ (R06983, EC 1.1.1.284). Catalysed by S-(hydroxymethyl)glutathione dehydrogenase / alcohol dehydrogenase: Alcohol dehydrogenase class III.
S-Formylglutathione <=> Formate. S-Formylglutathione + H2O <=> Formate + Glutathione (R00527, EC 3.1.2.12). Catalysed by S-formylglutathione hydrolase: fghA (CFU_2421).
Dimethylamine <=> Methylamine. Dimethylamine + H2O + Electron-transferring flavoprotein <=> Methylamine + Formaldehyde + Reduced electron-transferring flavoprotein (R01588, EC 1.5.8.1). Catalysed by dimethylamine/trimethylamine dehydrogenase: CFU_2684.
Trimethylamine <=> Dimethylamine. Trimethylamine + H2O + Electron-transferring flavoprotein <=> Dimethylamine + Formaldehyde + Reduced electron-transferring flavoprotein (R02511, EC 1.5.8.2). Catalysed by dimethylamine/trimethylamine dehydrogenase: CFU_2684.
D-Galacturonate <=> D-Galactaro-1,5-lactone. D-Galacturonate + NAD+ <=> D-Galactaro-1,5-lactone + NADH + H+ (R10841, EC 1.1.1.203). Catalysed by uronate dehydrogenase: CFU_0232.
Methyl acetate <=> Acetate. Methyl acetate + H2O <=> Acetate + Methanol (R10705, EC 3.1.1.114). Catalysed by methyl acetate hydrolase: CFU_0288.
Molybdoenzyme molybdenum cofactor <=> Guanylyl molybdenum cofactor. Molybdoenzyme molybdenum cofactor + GTP <=> Guanylyl molybdenum cofactor + Diphosphate (R11581, EC 2.7.7.77). Catalysed by molybdenum cofactor guanylyltransferase: CFU_2896.
Molybdoenzyme molybdenum cofactor <=> Cytidylyl molybdenum cofactor. Molybdoenzyme molybdenum cofactor + CTP <=> Cytidylyl molybdenum cofactor + Diphosphate (R11582, EC 2.7.7.76). Catalysed by molybdenum cofactor cytidylyltransferase: CFU_3904.
5-Oxoproline <=> L-Glutamate. ATP + 5-Oxoproline + 2 H2O <=> ADP + Orthophosphate + L-Glutamate (R00251, EC 3.5.2.9). Catalysed by 5-oxoprolinase (ATP-hydrolysing) subunit A: ybgL (CFU_4182); 5-oxoprolinase (ATP-hydrolysing) subunit B: ybgJ (CFU_4180); 5-oxoprolinase (ATP-hydrolysing) subunit C: dUR1 (CFU_4181).
Propanoate <=> Propanoyl-CoA. ATP + Propanoate + CoA <=> AMP + Diphosphate + Propanoyl-CoA (R00925, EC 6.2.1.1, 6.2.1.17). Catalysed by acetyl-CoA synthetase: CFU_3071, acs; propionyl-CoA synthetase: prpE (CFU_3530).
D-Tagatose 6-phosphate <=> D-Tagatose 1,6-bisphosphate. D-Tagatose 6-phosphate + ATP <=> D-Tagatose 1,6-bisphosphate + ADP (R03236, EC 2.7.1.11). Catalysed by ATP-dependent phosphofructokinase / diphosphate-dependent phosphofructokinase: pfkA.
myo-Inositol 4-phosphate <=> myo-Inositol. myo-Inositol 4-phosphate + H2O <=> myo-Inositol + Orthophosphate (R01186, EC 3.1.3.25). Catalysed by myo-inositol-1(or 4)-monophosphatase: suhB.
4-Aminobutyraldehyde <=> 4-Aminobutanoate. 4-Aminobutyraldehyde + NADP+ + H2O <=> 4-Aminobutanoate + NADPH + H+ (R01986, EC 1.2.1.3). Catalysed by aldehyde dehydrogenase (NAD+): CFU_0325, CFU_2195, alkH.
4-Aminobutyraldehyde <=> 4-Aminobutanoate. 4-Aminobutyraldehyde + NAD+ + H2O <=> 4-Aminobutanoate + NADH + H+ (R02549, EC 1.2.1.3). Catalysed by aldehyde dehydrogenase (NAD+): CFU_0325, CFU_2195, alkH.
Putrescine <=> N-Acetylputrescine. Acetyl-CoA + Putrescine <=> CoA + N-Acetylputrescine (R01154, EC 2.3.1.57). Catalysed by diamine N-acetyltransferase: speG (CFU_1138).
5-Hydroxy-N-formylkynurenine <=> 5-Hydroxykynurenine. 5-Hydroxy-N-formylkynurenine + H2O <=> 5-Hydroxykynurenine + Formate (R04911, EC 3.5.1.9). Catalysed by arylformamidase: CFU_3321.
3,4-Dihydroxymandelaldehyde <=> 3,4-Dihydroxyphenylethyleneglycol. 3,4-Dihydroxyphenylethyleneglycol + NAD+ <=> 3,4-Dihydroxymandelaldehyde + NADH + H+ (R04880, EC 1.1.1.1). Catalysed by alcohol dehydrogenase: CFU_3297; S-(hydroxymethyl)glutathione dehydrogenase / alcohol dehydrogenase: Alcohol dehydrogenase class III.
Creatinine <=> Creatine. Creatinine + H2O <=> Creatine (R01884, EC 3.5.2.10). Catalysed by creatinine amidohydrolase: CFU_0036.
L-Glutamate 5-semialdehyde <=> L-Glutamate. L-Glutamate 5-semialdehyde + NAD+ + H2O <=> L-Glutamate + NADH + H+ (R00245, EC 1.2.1.88). Catalysed by RHH-type transcriptional regulator, proline utilization regulon repressor / proline dehydrogenase / delta 1-pyrroline-5-carboxylate dehydrogenase: putA.
Arabinan <=> L-Arabinose. Arabinan + H2O <=> Arabinan + L-Arabinose (R01762, EC 3.2.1.55). Catalysed by non-reducing end alpha-L-arabinofuranosidase: CFU_1833.
sn-Glycerol 3-phosphate <=> Glycerone phosphate. sn-Glycerol 3-phosphate + NAD+ <=> Glycerone phosphate + NADH + H+ (R00842, EC 1.1.1.94). Catalysed by glycerol-3-phosphate dehydrogenase (NAD(P)+): gpsA (CFU_4059).
sn-Glycerol 3-phosphate <=> Glycerone phosphate. sn-Glycerol 3-phosphate + NADP+ <=> Glycerone phosphate + NADPH + H+ (R00844, EC 1.1.1.94). Catalysed by glycerol-3-phosphate dehydrogenase (NAD(P)+): gpsA.
sn-Glycerol 3-phosphate <=> Glycerol. ATP + Glycerol <=> ADP + sn-Glycerol 3-phosphate (R00847, EC 2.7.1.30). Catalysed by glycerol kinase: glpK (CFU_0751).
sn-Glycerol 3-phosphate <=> Glycerone phosphate. sn-Glycerol 3-phosphate + FAD <=> Glycerone phosphate + FADH2 (R00848, EC 1.1.5.3). Catalysed by glycerol-3-phosphate dehydrogenase: glpD (CFU_0750).
sn-Glycerol 3-phosphate <=> 1-Acyl-sn-glycerol 3-phosphate. Acyl phosphate + sn-Glycerol 3-phosphate <=> 1-Acyl-sn-glycerol 3-phosphate + Orthophosphate (R12241, EC 2.3.1.275). Catalysed by acyl phosphate:glycerol-3-phosphate acyltransferase: CFU_3561.
1-Organyl-2-lyso-sn-glycero-3-phosphocholine <=> 1-Radyl-2-acyl-sn-glycero-3-phosphocholine. 1-Radyl-2-acyl-sn-glycero-3-phosphocholine + H2O <=> 1-Organyl-2-lyso-sn-glycero-3-phosphocholine + Carboxylate (R07387, EC 3.1.1.4). Catalysed by phospholipase A1/A2: pldA.
1,2-Diacyl-sn-glycerol <=> Phosphatidate. ATP + 1,2-Diacyl-sn-glycerol <=> ADP + Phosphatidate (R02240, EC 2.7.1.107). Catalysed by diacylglycerol kinase (ATP): CFU_3037.
1,2-Diacyl-sn-glycerol <=> 3-D-Glucosyl-1,2-diacylglycerol. UDP-glucose + 1,2-Diacyl-sn-glycerol <=> UDP + 3-D-Glucosyl-1,2-diacylglycerol (R02689, EC 2.4.1.315). Catalysed by processive 1,2-diacylglycerol beta-glucosyltransferase: ugtP (CFU_4282).
3-D-Glucosyl-1,2-diacylglycerol <=> Diglucosyldiacylglycerol. 3-D-Glucosyl-1,2-diacylglycerol + UDP-glucose <=> Diglucosyldiacylglycerol + UDP (R04377, EC 2.4.1.315). Catalysed by processive 1,2-diacylglycerol beta-glucosyltransferase: ugtP.
N-Acetyl-D-glucosamine 6-phosphate <=> D-Glucosamine 6-phosphate. N-Acetyl-D-glucosamine 6-phosphate + H2O <=> D-Glucosamine 6-phosphate + Acetate (R02059, EC 3.5.1.25). Catalysed by N-acetylglucosamine-6-phosphate deacetylase: nagA2 (CFU_2610), nagA1-5' (CFU_2983).
1-Aminocyclopropane-1-carboxylate <=> 2-Oxobutanoate. 1-Aminocyclopropane-1-carboxylate + H2O <=> 2-Oxobutanoate + Ammonia (R00997, EC 3.5.99.7). Catalysed by 1-aminocyclopropane-1-carboxylate deaminase: acdS (CFU_0114), CFU_2070.
Pectate <=> D-Galacturonate. Pectate + H2O <=> D-Galacturonate + Pectate (R01982, EC 3.2.1.15). Catalysed by polygalacturonase: pglA.
Ethanolamine <=> Acetaldehyde. Ethanolamine <=> Acetaldehyde + Ammonia (R00749, EC 4.3.1.7). Catalysed by ethanolamine ammonia-lyase large subunit: eutB (CFU_1653); ethanolamine ammonia-lyase small subunit: eutC (CFU_1652).
CDP-diacylglycerol <=> Phosphatidylglycerophosphate. CDP-diacylglycerol + sn-Glycerol 3-phosphate <=> CMP + Phosphatidylglycerophosphate (R01801, EC 2.7.8.5). Catalysed by CDP-diacylglycerol---glycerol-3-phosphate 3-phosphatidyltransferase: pgsA (CFU_2863).
Phosphatidylglycerophosphate <=> Phosphatidylglycerol. Phosphatidylglycerophosphate + H2O <=> Phosphatidylglycerol + Orthophosphate (R02029, EC 3.1.3.27). Catalysed by phosphatidylglycerophosphatase A: pgpA (CFU_3697).
CDP-diacylglycerol + Phosphatidylglycerol <=> Cardiolipin. Phosphatidylglycerol + CDP-diacylglycerol <=> Cardiolipin + CMP (R02030, EC 2.7.8.41). Catalysed by cardiolipin synthase (CMP-forming): pgsA.
Cardiolipin <=> Phosphatidylglycerol. 2 Phosphatidylglycerol <=> Cardiolipin + Glycerol (R07390, EC 2.7.8.-). Catalysed by cardiolipin synthase A/B: cls (CFU_0656), cls2 (CFU_2280), cls3 (CFU_2383).
D-Glucose 6-phosphate <=> D-Glucose. ATP + D-Glucose <=> ADP + D-Glucose 6-phosphate (R00299, EC 2.7.1.2). Catalysed by glucokinase: glk.
D-Glucose 6-phosphate <=> D-Fructose 6-phosphate (R00771, EC 5.3.1.9). Catalysed by glucose-6-phosphate isomerase: pgi1.
D-Ornithine <=> 5-Amino-2-oxopentanoic acid. D-Ornithine + 2-Oxo acid <=> 5-Amino-2-oxopentanoic acid + D-Amino acid (R02459, EC 2.6.1.21). Catalysed by D-alanine transaminase: CFU_4197.
Glutathione <=> Cys-Gly. Glutathione + H2O <=> Cys-Gly + L-Glutamate (R00494, EC 3.4.19.13). Catalysed by gamma-glutamyltranspeptidase / glutathione hydrolase: ggt (CFU_0348), ggtA (CFU_1727), ggt2 (CFU_2169), ggt3 (CFU_3805).
Cys-Gly <=> Glycine + L-Cysteine. Cys-Gly + H2O <=> L-Cysteine + Glycine (R00899, EC 3.4.11.1, 3.4.11.2). Catalysed by leucyl aminopeptidase: pepA (CFU_3520); aminopeptidase N: pepN (CFU_1059).
Glutathione <=> (5-L-Glutamyl)-L-amino acid. Glutathione + L-Amino acid <=> Cys-Gly + (5-L-Glutamyl)-L-amino acid (R01262, EC 2.3.2.2). Catalysed by gamma-glutamyltranspeptidase / glutathione hydrolase: ggt, ggtA, ggt2, ggt3.
Glutathione <=> R-S-Glutathione. RX + Glutathione <=> Halide + R-S-Glutathione (R03522, EC 2.5.1.18). Catalysed by glutathione S-transferase: gst (CFU_0016), gst9 (CFU_0141), gst3 (CFU_0147), gst2 (CFU_0308), gstA (CFU_0495), CFU_0769, CFU_1417, gst4 (CFU_2131), gst8 (CFU_2353), gstA1 (CFU_2832), CFU_3830, CFU_4023, CFU_4193.
R-S-Glutathione <=> R-S-Cysteinylglycine. R-S-Glutathione + H2O <=> R-S-Cysteinylglycine + L-Glutamate (R03916, EC 2.3.2.2). Catalysed by gamma-glutamyltranspeptidase / glutathione hydrolase: ggt, ggtA, ggt2, ggt3.
R-S-Cysteinylglycine <=> S-Substituted L-cysteine. R-S-Cysteinylglycine + H2O <=> S-Substituted L-cysteine + Glycine (R04951, EC 3.4.11.1, 3.4.11.2). Catalysed by leucyl aminopeptidase: pepA; aminopeptidase N: pepN.
Glutathione disulfide <=> Glutathione. 2 Glutathione + NADP+ <=> Glutathione disulfide + NADPH + H+ (R00115, EC 1.8.1.7). Catalysed by glutathione reductase (NADPH): gor (CFU_2276).
Glutathione <=> 5-Oxoproline + Cys-Gly. Glutathione <=> Cys-Gly + 5-Oxoproline (R11861, EC 4.3.2.7). Catalysed by glutathione-specific gamma-glutamylcyclotransferase: CFU_1271.
Glutathione disulfide <=> Glutathione. Hydrogen peroxide + 2 Glutathione <=> Glutathione disulfide + 2 H2O (R00274, EC 1.11.1.9). Catalysed by glutathione peroxidase: bsaA (CFU_0753).
Glutathione disulfide <=> Glutathione. 2 Glutathione + ROOH <=> Glutathione disulfide + H2O + ROH (R12578, EC 1.11.1.27). Catalysed by glutaredoxin/glutathione-dependent peroxiredoxin: CFU_3935.
L-Fucono-1,5-lactone <=> L-Fuconate. L-Fucono-1,5-lactone + H2O <=> L-Fuconate (R10689, EC 3.1.1.120). Catalysed by L-fucono-1,5-lactonase: CFU_1199.
Nitroalkane <=> Nitrite. Ethylnitronate + Oxygen + Reduced FMN <=> Acetaldehyde + Nitrite + FMN + H2O (R00025, EC 1.13.12.16). Catalysed by nitronate monooxygenase: fabK (CFU_0499), CFU_4241.

The pathway described above: Metabolic pathways - Collimonas fungivorans
KEGG pathway cfu01100
